One subsystem of AGORA2 Clostridium innocuum 2959, a genome-scale metabolic model of Clostridium innocuum 2959, version 2.01: 10 reactions and 9 genes.

reaction | equation | compartment | EC | gene rule | PMID
2 dehydropantoate formaldehyde lyase 3 methyl 2 oxobutanoate forming | 2-Dehydropantoate <-> 3-methyl-2-oxobutanoate + formaldehyde | cytosol | - | g.32468.CDS.1980 | -
acyl-carrier protein synthase | apoprotein + CoA -> acyl carrier protein + H+ + adenosine 3,5-bismonophosphate(4-) | cytosol | 2.7.8.7 | g.32468.CDS.4394 or g.32468.CDS.3825 | -
2-dehydropantoate 2-reductase | 2-Dehydropantoate + H+ + NADPH -> NADP+ + (R)-Pantoate | cytosol | 1.1.1.169 | 999413.4.678.peg | -
Pantothenate Kinase | ATP + (R)-Pantothenate -> D-4-Phosphopantothenate + ADP + H+ | cytosol | 2.7.1.33 | 999413.4.4047_9.peg | -
Phosphopantothenate-Cysteine Ligase | D-4-Phosphopantothenate + ATP + L-cysteine -> N-((R)-4-Phosphopantothenoyl)-L-cysteine + AMP + H+ + Diphosphate | cytosol | 6.3.2.-, 6.3.2.5 | 999413.4.peg.4048 | -
Phosphopantothenoylcysteine Decarboxylase | N-((R)-4-Phosphopantothenoyl)-L-cysteine + H+ -> CO2 + Pantetheine 4-phosphate | cytosol | 4.1.1.36 | 999413.4.4048.peg | -
Phosphopantetheine Adenylyltransferase (Ec 2.7.7.3) | ATP + H+ + Pantetheine 4-phosphate -> Dephospho-CoA + Diphosphate | cytosol | - | 999413.4.3387_15.peg | -
Dephospho Coenzyme A Kinase | ATP + Dephospho-CoA -> ADP + CoA + H+ | cytosol | 2.7.1.24 | 999413.4.3201_12.peg | -
ATP:Pantothenate 4-Phosphotransferase | ATP + pantetheine <-> ADP + H+ + Pantetheine 4-phosphate | cytosol | 2.7.1.33 | 999413.4.4047_9.peg | -
(R)-4-Phosphopantothenate:L-Cysteine Ligase Ec:6.3.2.5 | D-4-Phosphopantothenate + CTP + L-cysteine -> N-((R)-4-Phosphopantothenoyl)-L-cysteine + CMP + H+ + Diphosphate | cytosol | 6.3.2.5 | 999413.4.4048.peg | -

Subsystem: CoA synthesis